A KEGG organism pathway
Organism: Bdellovibrio bacteriovorus 109J (Prokaryotes > Bacteria > Bdellovibrionota > Bdellovibrio)
The steps and any description are KEGG's general ones. This genome's genes are matched to them by orthology.

Genes
* EP01_11945: transcription-repair coupling factor [K03723; EC 5.6.2.4]
* EP01_12790: excinuclease ABC subunit A [K03701]
* uvrA (EP01_08420): excinuclease ABC subunit A [K03701]
* EP01_07835: excinuclease ABC subunit B [K03702]
* EP01_07830: excinuclease ABC subunit C [K03703]
* EP01_01920: ATP-dependent DNA helicase [K03657; EC 5.6.2.4]
* EP01_09515: hypothetical protein [K03657; EC 5.6.2.4]
* EP01_16515: ATP-dependent DNA helicase [K03657; EC 5.6.2.4]
* EP01_18235: DNA polymerase I [K02335; EC 2.7.7.7]
* EP01_12305: DNA ligase [K01972; EC 6.5.1.2]
* EP01_13225: ATP-dependent helicase [K10844; EC 5.6.2.3]

The pathway described above: Nucleotide excision repair - Bdellovibrio bacteriovorus 109J
KEGG pathway bbac03420
Class: Genetic Information Processing > Replication and repair
